Chlorocyclohexane and chlorobenzene degradation in Prosthecochloris aestuarii (strain DSM 271 / SK 413)
Subsystem of Path2Models BMID000000140547, a genome-scale metabolic model of Prosthecochloris aestuarii (strain DSM 271 / SK 413). It holds 1 reaction and 2 genes.
The model assigns no subsystems; reactions are grouped by the KEGG pathway of their KEGG reaction, so a group may be only a fragment of its pathway. Arrows are two-way because the pipeline did not curate directions.

- H(+) + glycolate + Cl(-) <=> chloroacetate + H2O in the intracellular. Chloroacetic acid halidohydrolase (EC 3.8.1.10, 3.8.1.2, 3.8.1.3, 3.8.1.9), encoded by Paes_2026 or MetaCyc_GHUT_2074_MONOMER.